Glycerophospholipid metabolism in Pseudomonas monteilii NBRC 103158 (part 1 of 2)
Subsystem of AGORA2 Pseudomonas monteilii NBRC 103158, a genome-scale metabolic model of Pseudomonas monteilii NBRC 103158, version 2.01. It holds 182 reactions and 30 genes.
Reactions are grouped by the subsystem they have in other AGORA2 strains.

reaction | equation | compartment | EC | gene rule | PMID
AIHPDCOATA: 14-methyl-hexa-decanoyl-ACP[acyl-carrier-protein] transferase | 14-methyl-hexa-decanoyl-ACP + CoA ⇌ acyl carrier protein + fa12coa,Anteiso-C17:0 CoA Anteisoheptadecanoyl-CoA | cytoplasm | 2.3.1.180 | g.242449.CDS.2949 | -
2MBCOATA: 2-methylbutanoyl-CoA[acyl-carrier-protein] transferase | 2-methylbutanoyl-CoA(4-) + acyl carrier protein ⇌ 2-methylbutanoyl-ACP,2-methylbutyryl-ACP + CoA | cytoplasm | 2.3.1.180 | g.242449.CDS.2949 | -
AIPDCOATA: 12-methyl-tetra-decanoyl-ACP[acyl-carrier-protein] transferase | 12-methyl-tetra-decanoyl-ACP + CoA ⇌ acyl carrier protein + fa4coa,Anteiso-C15:0 CoA Anteisopentadecanoyl-CoA | cytoplasm | 2.3.1.180 | g.242449.CDS.2949 | -
IBCOATA: 2-methylpropionyl-CoA[acyl-carrier-protein] transferase | acyl carrier protein + isobutyryl-CoA(4-) ⇌ 2-methylpropionyl-ACP,isobutyryl-ACP + CoA | cytoplasm | 2.3.1.180 | g.242449.CDS.2949 | -
IHDCOATA: 14-methyl-pentadecanoyl-ACP[acyl-carrier-protein] transferase | 14-methyl-pentadecanoyl-ACP + CoA ⇌ acyl carrier protein + fa6coa,Iso-C16:0 CoA Isohexadecanoyl-CoA | cytoplasm | 2.3.1.180 | g.242449.CDS.2949 | -
IHPDCOATA: 15-methyl-hexa-decanoyl-ACP[acyl-carrier-protein] transferase | 15-methyl-hexa-decanoyl-ACP + CoA ⇌ acyl carrier protein + fa11coa, Iso-C17:0 CoA Isoheptadecanoyl-CoA | cytoplasm | 2.3.1.180 | g.242449.CDS.2949 | -
IPDCOATA: 13-methyl-tetra-decanoyl-ACP[acyl-carrier-protein] transferase | 13-methyl-tetra-decanoyl-ACP + CoA ⇌ acyl carrier protein + fa3coa,Iso-C15:0 CoA Isopentadecanoyl-CoA | cytoplasm | 2.3.1.180 | g.242449.CDS.2949 | -
ITDCOATA: 12-methyl-tridecanoyl-ACP[acyl-carrier-protein] transferase | 12-methyl-tridecanoyl-ACP + CoA ⇌ acyl carrier protein + fa1coa,Iso-C14:0 CoA Isotetradecanoyl-CoA | cytoplasm | 2.3.1.180 | g.242449.CDS.2949 | -
IVCOATA: 3-methylbutanoyl-CoA[acyl-carrier-protein] transferase | acyl carrier protein + Isovaleryl-CoA ⇌ 3-methylbutanoyl-ACP,isovaleryl-ACP + CoA | cytoplasm | 2.3.1.180 | g.242449.CDS.2949 | -
PMTCOATA: hexadecanoyl-ACP[acyl-carrier-protein] transferase | CoA + Palmitoyl-ACP (n-C16:0ACP) ⇌ acyl carrier protein + Palmitoyl-CoA (n-C16:0CoA) | cytoplasm | 2.3.1.180 | g.242449.CDS.2949 | -
STCOATA: stearyl-ACP[acyl-carrier-protein] transferase | CoA + Octadecanoyl-ACP (n-C18:0ACP) ⇌ acyl carrier protein + Stearoyl-CoA (n-C18:0CoA) | cytoplasm | 2.3.1.180 | g.242449.CDS.2949 | -
TDCOATA: tetradecanoyl-ACP[acyl-carrier-protein] transferase | CoA + Myristoyl-ACP (n-C14:0ACP) ⇌ acyl carrier protein + Tetradecanoyl-CoA (n-C14:0CoA) | cytoplasm | 2.3.1.180 | g.242449.CDS.2949 | -
ACOAAGPAT140: myristoyl-1-acylglycerol-3-phosphate O-acyltransferase | 1-tetradecanoyl-sn-glycerol 3-phosphate + Tetradecanoyl-CoA (n-C14:0CoA) → CoA + 1,2-ditetradecanoyl-sn-glycerol 3-phosphate | cytoplasm | 2.3.1.51 | g.242449.CDS.35 or g.242449.CDS.946 or g.242449.CDS.5590 or g.242449.CDS.4927 or g.242449.CDS.1679 | -
DASYN140: CDP-diacylglycerol synthetase (n-C14:0) | CTP + H+ + 1,2-ditetradecanoyl-sn-glycerol 3-phosphate → CDP-1,2-ditetradecanoylglycerol + Diphosphate | cytoplasm | 2.7.7.41 | g.242449.CDS.5598 or g.242449.CDS.5672 | -
PGSA140: Phosphatidylglycerol synthase (n-C14:0) | CDP-1,2-ditetradecanoylglycerol + Glycerol 3-phosphate → CMP + H+ + Phosphatidylglycerophosphate (ditetradecanoyl, n-C14:0) | cytoplasm | 2.7.8.5 | g.242449.CDS.2798 or g.242449.CDS.5158 | -
PGPP140: phosphatidylglycerol phosphate phosphatase (n-C14:0) | H2O + Phosphatidylglycerophosphate (ditetradecanoyl, n-C14:0) → Phosphatidylglycerol (ditetradecanoyl, n-C14:0) + phosphate | cytoplasm | 3.1.3.27 | g.242449.CDS.2401 | -
CLPNS140: myristoyl-cardiolipin synthase | 2 Phosphatidylglycerol (ditetradecanoyl, n-C14:0) ⇌ cardiolipin (tetratetradecanoyl, n-C14:0) + Glycerol | cytoplasm | 2.7.8.- | g.242449.CDS.612 or g.242449.CDS.3085 or g.242449.CDS.3172 or g.242449.CDS.937 | -
CLPNS160: palmitoyl-cardiolipin synthase | 2 Phosphatidylglycerol (dihexadecanoyl, n-C16:0) ⇌ cardiolipin (tetrahexadecanoyl, n-C16:0) + Glycerol | cytoplasm | 2.7.8.- | g.242449.CDS.3172 or g.242449.CDS.3085 or g.242449.CDS.612 or g.242449.CDS.937 | -
CLPNS180: stearoyl-cardiolipin synthase | 2 Phosphatidylglycerol (dioctadecanoyl, n-C18:0) ⇌ cardiolipin (tetraoctadecanoyl, n-C18:0) + Glycerol | cytoplasm | 2.7.8.- | g.242449.CDS.937 or g.242449.CDS.3085 or g.242449.CDS.612 or g.242449.CDS.3172 | -
CLPNSAI15: anteisopentadecanoyl-cardiolipin synthase | 2 Phosphatidylglycerol (12-methyl-tetradecanoyl, anteiso-C15) ⇌ cardiolipin (12-methyl-tetradecanoyl, anteiso-C15) + Glycerol | cytoplasm | 2.7.8.- | g.242449.CDS.3172 or g.242449.CDS.612 or g.242449.CDS.3085 or g.242449.CDS.937 | -
CLPNSAI17: anteisoheptadecanoyl-cardiolipin synthase | 2 Phosphatidylglycerol (14-methyl-hexadecanoyl, anteiso-C17) ⇌ cardiolipin (14-methyl-hexadecanoyl, anteiso-C17) + Glycerol | cytoplasm | 2.7.8.- | g.242449.CDS.3172 or g.242449.CDS.612 or g.242449.CDS.3085 or g.242449.CDS.937 | -
CLPNSI14: isotetradecanoyl-cardiolipin synthase | 2 Phosphatidylglycerol (12-methyltridecanoyl, iso-C14) ⇌ cardiolipin (12-methyl-tridecanoyl, iso-C14) + Glycerol | cytoplasm | 2.7.8.- | g.242449.CDS.937 or g.242449.CDS.3172 or g.242449.CDS.3085 or g.242449.CDS.612 | -
CLPNSI15: isopentadecanoyl-cardiolipin synthase | 2 Phosphatidylglycerol (13-methyltetradecanoyl, iso-C15) ⇌ cardiolipin (13-methyl-tetradecanoyl, iso-C15) + Glycerol | cytoplasm | 2.7.8.- | g.242449.CDS.937 or g.242449.CDS.612 or g.242449.CDS.3085 or g.242449.CDS.3172 | -
CLPNSI16: isohexadecanoyl-cardiolipin synthase | 2 Phosphatidylglycerol (14-methylpentadecanoyl, iso-C16) ⇌ cardiolipin (14-methyl-pentadecanoyl, iso-C16) + Glycerol | cytoplasm | 2.7.8.- | g.242449.CDS.612 or g.242449.CDS.3085 or g.242449.CDS.3172 or g.242449.CDS.937 | -
CLPNSI17: isoheptadecanoyl-cardiolipin synthase | 2 Phosphatidylglycerol (15-methyl-hexadecanoyl, iso-C17) ⇌ cardiolipin (15-methyl-hexadecanoyl, iso-C17) + Glycerol | cytoplasm | 2.7.8.- | g.242449.CDS.612 or g.242449.CDS.3085 or g.242449.CDS.3172 or g.242449.CDS.937 | -
GLYK: Glycerol Kinase | ATP + Glycerol → ADP + Glycerol 3-phosphate + H+ | cytoplasm | 2.7.1.30 | g.242449.CDS.842 | -
G3PAT120: glycerol-3-phosphate acyltransferase (C12:0) | Dodecanoyl-ACP (n-C12:0ACP) + Glycerol 3-phosphate → 1-acyl-sn-glycerol 3-phosphate(2-) + acyl carrier protein | cytoplasm | 2.3.1.15 | g.242449.CDS.5480 or (g.242449.CDS.2358 and g.242449.CDS.3718) | -
AGPAT120: 1-tetradecanoyl-sn-glycerol 3-phosphate O-acyltransferase (n-C12:0) | 1-acyl-sn-glycerol 3-phosphate(2-) + Dodecanoyl-ACP (n-C12:0ACP) → acyl carrier protein + 1,2-didodecanoyl-sn-glycerol 3-phosphate | cytoplasm | 2.3.1.51 | g.242449.CDS.4927 or g.242449.CDS.1679 or g.242449.CDS.946 or g.242449.CDS.5590 or g.242449.CDS.35 | -
DASYN120: CDP-diacylglycerol synthetase (n-C12:0) | CTP + H+ + 1,2-didodecanoyl-sn-glycerol 3-phosphate → CDP-1,2-didodecanoylglycerol + Diphosphate | cytoplasm | 2.7.7.41 | g.242449.CDS.5672 or g.242449.CDS.5598 | -
PGSA120: Phosphatidylglycerol synthase (n-C12:0) | CDP-1,2-didodecanoylglycerol + Glycerol 3-phosphate → CMP + H+ + Phosphatidylglycerophosphate (didodecanoyl, n-C12:0) | cytoplasm | 2.7.8.5 | g.242449.CDS.5158 or g.242449.CDS.2798 | -
PGPP120: phosphatidylglycerol phosphate phosphatase (n-C14:0) | H2O + Phosphatidylglycerophosphate (didodecanoyl, n-C12:0) → Phosphatidylglycerol (didodecanoyl, n-C12:0) + phosphate | cytoplasm | 3.1.3.27 | g.242449.CDS.2401 | -
PSSA120: Phosphatidylserine syntase (n-C12:0) | CDP-1,2-didodecanoylglycerol + L-serine → CMP + H+ + phosphatidylserine (didodecanoyl, n-C12:0) | cytoplasm | 2.7.8.8 | g.242449.CDS.4258 or g.242449.CDS.4135 | -
PSD120: Phosphatidylserine decarboxylase (n-C12:0) | H+ + phosphatidylserine (didodecanoyl, n-C12:0) → CO2 + phosphatidylethanolamine (didodecanoyl, n-C12:0) | cytoplasm | 4.1.1.65 | g.242449.CDS.339 | -
LPLIPAL1A120: Lysophospholipase L1 (2-acylglycerophosphotidate, n-C12:0) | 1-acyl-sn-glycerol 3-phosphate(2-) + H2O → laurate + Glycerol 3-phosphate + H+ | cytoplasm | 3.1.1.5 | g.242449.CDS.1672 or g.242449.CDS.653 | -
G3PAT140: glycerol-3-phosphate acyltransferase (C14:0) | Glycerol 3-phosphate + Myristoyl-ACP (n-C14:0ACP) → 1-tetradecanoyl-sn-glycerol 3-phosphate + acyl carrier protein | cytoplasm | 2.3.1.15 | g.242449.CDS.5480 or (g.242449.CDS.3718 and g.242449.CDS.2358) | -
AGPAT140: 1-tetradecanoyl-sn-glycerol 3-phosphate O-acyltransferase (n-C14:0) | 1-tetradecanoyl-sn-glycerol 3-phosphate + Myristoyl-ACP (n-C14:0ACP) → acyl carrier protein + 1,2-ditetradecanoyl-sn-glycerol 3-phosphate | cytoplasm | 2.3.1.51 | g.242449.CDS.5590 or g.242449.CDS.946 or g.242449.CDS.35 or g.242449.CDS.1679 or g.242449.CDS.4927 | -
LPLIPAL1A140: Lysophospholipase L1 (2-acylglycerophosphotidate, n-C14:0) | 1-tetradecanoyl-sn-glycerol 3-phosphate + H2O → Glycerol 3-phosphate + H+ + tetradecanoate (n-C14:0) | cytoplasm | 3.1.1.5 | g.242449.CDS.653 or g.242449.CDS.1672 | -
G3PAT141: glycerol-3-phosphate acyltransferase (C14:1) | Glycerol 3-phosphate + cis-tetradec-7-enoyl-[acyl-carrier protein] (n-C14:1) → 1-tetradec-7-enoyl-sn-glycerol 3-phosphate + acyl carrier protein | cytoplasm | 2.3.1.15 | g.242449.CDS.5480 or (g.242449.CDS.3718 and g.242449.CDS.2358) | -
AGPAT141: 1-tetradec-7-enoyl-sn-glycerol 3-phosphate O-acyltransferase (n-C14:1) | 1-tetradec-7-enoyl-sn-glycerol 3-phosphate + cis-tetradec-7-enoyl-[acyl-carrier protein] (n-C14:1) → acyl carrier protein + 1,2-ditetradec-7-enoyl-sn-glycerol 3-phosphate | cytoplasm | 2.3.1.51 | g.242449.CDS.4927 or g.242449.CDS.1679 or g.242449.CDS.946 or g.242449.CDS.5590 or g.242449.CDS.35 | -
DASYN141: CDP-diacylglycerol synthetase (n-C14:1) | CTP + H+ + 1,2-ditetradec-7-enoyl-sn-glycerol 3-phosphate → CDP-1,2-ditetradec-7-enoylglycerol + Diphosphate | cytoplasm | 2.7.7.41 | g.242449.CDS.5598 or g.242449.CDS.5672 | -
PGSA141: Phosphatidylglycerol synthase (n-C14:1) | CDP-1,2-ditetradec-7-enoylglycerol + Glycerol 3-phosphate → CMP + H+ + Phosphatidylglycerophosphate (ditetradec-7-enoyl, n-C14:1) | cytoplasm | 2.7.8.5 | g.242449.CDS.2798 or g.242449.CDS.5158 | -
PGPP141: phosphatidylglycerol phosphate phosphatase (n-C14:1) | H2O + Phosphatidylglycerophosphate (ditetradec-7-enoyl, n-C14:1) → Phosphatidylglycerol (ditetradec-7-enoyl, n-C14:1) + phosphate | cytoplasm | 3.1.3.27 | g.242449.CDS.2401 | -
PSSA141: Phosphatidylserine syntase (n-C14:1) | CDP-1,2-ditetradec-7-enoylglycerol + L-serine → CMP + H+ + phosphatidylserine (ditetradec-7-enoyl, n-C14:1) | cytoplasm | 2.7.8.8 | g.242449.CDS.4258 or g.242449.CDS.4135 | -
PSD141: Phosphatidylserine decarboxylase (n-C14:1) | H+ + phosphatidylserine (ditetradec-7-enoyl, n-C14:1) → CO2 + phosphatidylethanolamine (ditetradec-7-enoyl, n-C14:1) | cytoplasm | 4.1.1.65 | g.242449.CDS.339 | -
LPLIPAL1A141: Lysophospholipase L1 (2-acylglycerophosphotidate, n-C14:1) | 1-tetradec-7-enoyl-sn-glycerol 3-phosphate + H2O → Glycerol 3-phosphate + H+ + tetradecenoate (n-C14:1) | cytoplasm | 3.1.1.5 | g.242449.CDS.653 or g.242449.CDS.1672 | -
G3PAT160: glycerol-3-phosphate acyltransferase (C16:0) | Glycerol 3-phosphate + Palmitoyl-ACP (n-C16:0ACP) → 1-hexadecanoyl-sn-glycerol 3-phosphate + acyl carrier protein | cytoplasm | 2.3.1.15 | g.242449.CDS.5480 or (g.242449.CDS.2358 and g.242449.CDS.3718) | -
ACOAAGPAT160: palmitoyl-1-acylglycerol-3-phosphate O-acyltransferase | 1-hexadecanoyl-sn-glycerol 3-phosphate + Palmitoyl-CoA (n-C16:0CoA) → CoA + 1,2-dihexadecanoyl-sn-glycerol 3-phosphate | cytoplasm | 2.3.1.51 | g.242449.CDS.4927 or g.242449.CDS.1679 or g.242449.CDS.5590 or g.242449.CDS.946 or g.242449.CDS.35 | -
DASYN160: CDP-diacylglycerol synthetase (n-C16:0) | CTP + H+ + 1,2-dihexadecanoyl-sn-glycerol 3-phosphate → CDP-1,2-dihexadecanoylglycerol + Diphosphate | cytoplasm | 2.7.7.41 | g.242449.CDS.5598 or g.242449.CDS.5672 | -
PGSA160: Phosphatidylglycerol synthase (n-C16:0) | CDP-1,2-dihexadecanoylglycerol + Glycerol 3-phosphate → CMP + H+ + Phosphatidylglycerophosphate (dihexadecanoyl, n-C16:0) | cytoplasm | 2.7.8.5 | g.242449.CDS.5158 or g.242449.CDS.2798 | -
PGPP160: phosphatidylglycerol phosphate phosphatase (n-C16:0) | H2O + Phosphatidylglycerophosphate (dihexadecanoyl, n-C16:0) → Phosphatidylglycerol (dihexadecanoyl, n-C16:0) + phosphate | cytoplasm | 3.1.3.27 | g.242449.CDS.2401 | -
PSSA160: Phosphatidylserine syntase (n-C16:0) | CDP-1,2-dihexadecanoylglycerol + L-serine → CMP + H+ + phosphatidylserine (dihexadecanoyl, n-C16:0) | cytoplasm | 2.7.8.8 | g.242449.CDS.4258 or g.242449.CDS.4135 | -
PSD160: Phosphatidylserine decarboxylase (n-C16:0) | H+ + phosphatidylserine (dihexadecanoyl, n-C16:0) → CO2 + phosphatidylethanolamine (dihexadecanoyl, n-C16:0) | cytoplasm | 4.1.1.65 | g.242449.CDS.339 | -
AGPAT160: 1-hexadecanoyl-sn-glycerol 3-phosphate O-acyltransferase (n-C16:0) | 1-hexadecanoyl-sn-glycerol 3-phosphate + Palmitoyl-ACP (n-C16:0ACP) → acyl carrier protein + 1,2-dihexadecanoyl-sn-glycerol 3-phosphate | cytoplasm | 2.3.1.51 | g.242449.CDS.35 or g.242449.CDS.946 or g.242449.CDS.5590 or g.242449.CDS.4927 or g.242449.CDS.1679 | -
LPLIPAL1A160: Lysophospholipase L1 (2-acylglycerophosphotidate, n-C16:0) | 1-hexadecanoyl-sn-glycerol 3-phosphate + H2O → Glycerol 3-phosphate + H+ + Hexadecanoate (n-C16:0) | cytoplasm | 3.1.1.5 | g.242449.CDS.1672 or g.242449.CDS.653 | -
G3PAT161: glycerol-3-phosphate acyltransferase (C16:1) | Glycerol 3-phosphate + cis-hexadec-9-enoyl-[acyl-carrier protein] (n-C16:1) → 1-hexadec-9-enoyl-sn-glycerol 3-phosphate + acyl carrier protein | cytoplasm | 2.3.1.15 | g.242449.CDS.5480 or (g.242449.CDS.3718 and g.242449.CDS.2358) | -
AGPAT161: 1-hexadec-7-enoyl-sn-glycerol 3-phosphate O-acyltransferase (n-C16:1) | 1-hexadec-9-enoyl-sn-glycerol 3-phosphate + cis-hexadec-9-enoyl-[acyl-carrier protein] (n-C16:1) → acyl carrier protein + 1,2-dihexadec-9-enoyl-sn-glycerol 3-phosphate | cytoplasm | 2.3.1.51 | g.242449.CDS.4927 or g.242449.CDS.1679 or g.242449.CDS.946 or g.242449.CDS.5590 or g.242449.CDS.35 | -
DASYN161: CDP-diacylglycerol synthetase (n-C16:1) | CTP + H+ + 1,2-dihexadec-9-enoyl-sn-glycerol 3-phosphate → CDP-1,2-dihexadec-9-enoylglycerol + Diphosphate | cytoplasm | 2.7.7.41 | g.242449.CDS.5672 or g.242449.CDS.5598 | -
PGSA161: Phosphatidylglycerol synthase (n-C16:1) | CDP-1,2-dihexadec-9-enoylglycerol + Glycerol 3-phosphate → CMP + H+ + Phosphatidylglycerophosphate (dihexadec-9-enoyl, n-C16:1) | cytoplasm | 2.7.8.5 | g.242449.CDS.2798 or g.242449.CDS.5158 | -
PGPP161: phosphatidylglycerol phosphate phosphatase (n-C16:1) | H2O + Phosphatidylglycerophosphate (dihexadec-9-enoyl, n-C16:1) → Phosphatidylglycerol (dihexadec-9-enoyl, n-C16:1) + phosphate | cytoplasm | 3.1.3.27 | g.242449.CDS.2401 | -
PSSA161: Phosphatidylserine syntase (n-C16:1) | CDP-1,2-dihexadec-9-enoylglycerol + L-serine → CMP + H+ + phosphatidylserine (dihexadec-9-enoyl, n-C16:1) | cytoplasm | 2.7.8.8 | g.242449.CDS.4135 or g.242449.CDS.4258 | -
PSD161: Phosphatidylserine decarboxylase (n-C16:1) | H+ + phosphatidylserine (dihexadec-9-enoyl, n-C16:1) → CO2 + phosphatidylethanolamine (dihexadec-9enoyl, n-C16:1) | cytoplasm | 4.1.1.65 | g.242449.CDS.339 | -
LPLIPAL1A161: Lysophospholipase L1 (2-acylglycerophosphotidate, n-C16:1) | 1-hexadec-9-enoyl-sn-glycerol 3-phosphate + H2O → Glycerol 3-phosphate + H+ + Hexadecenoate (n-C16:1) | cytoplasm | 3.1.1.5 | g.242449.CDS.1672 or g.242449.CDS.653 | -
G3PAT180: glycerol-3-phosphate acyltransferase (C18:0) | Glycerol 3-phosphate + Octadecanoyl-ACP (n-C18:0ACP) → 1-octadecanoyl-sn-glycerol 3-phosphate + acyl carrier protein | cytoplasm | 2.3.1.15 | g.242449.CDS.5480 or (g.242449.CDS.3718 and g.242449.CDS.2358) | -
ACOAAGPAT180: stearoyl-1-acylglycerol-3-phosphate O-acyltransferase | 1-octadecanoyl-sn-glycerol 3-phosphate + Stearoyl-CoA (n-C18:0CoA) → CoA + 1,2-dioctadecanoyl-sn-glycerol 3-phosphate | cytoplasm | 2.3.1.51 | g.242449.CDS.35 or g.242449.CDS.946 or g.242449.CDS.5590 or g.242449.CDS.1679 or g.242449.CDS.4927 | -
DASYN180: CDP-diacylglycerol synthetase (n-C18:0) | CTP + H+ + 1,2-dioctadecanoyl-sn-glycerol 3-phosphate → CDP-1,2-dioctadecanoylglycerol + Diphosphate | cytoplasm | 2.7.7.41 | g.242449.CDS.5672 or g.242449.CDS.5598 | -
PGSA180: Phosphatidylglycerol synthase (n-C18:0) | CDP-1,2-dioctadecanoylglycerol + Glycerol 3-phosphate → CMP + H+ + Phosphatidylglycerophosphate (dioctadecanoyl, n-C18:0) | cytoplasm | 2.7.8.5 | g.242449.CDS.2798 or g.242449.CDS.5158 | -
PGPP180: phosphatidylglycerol phosphate phosphatase (n-C18:0) | H2O + Phosphatidylglycerophosphate (dioctadecanoyl, n-C18:0) → Phosphatidylglycerol (dioctadecanoyl, n-C18:0) + phosphate | cytoplasm | 3.1.3.27 | g.242449.CDS.2401 | -
PSSA180: Phosphatidylserine syntase (n-C18:0) | CDP-1,2-dioctadecanoylglycerol + L-serine → CMP + H+ + phosphatidylserine (dioctadecanoyl, n-C18:0) | cytoplasm | 2.7.8.8 | g.242449.CDS.4135 or g.242449.CDS.4258 | -
PSD180: Phosphatidylserine decarboxylase (n-C18:0) | H+ + phosphatidylserine (dioctadecanoyl, n-C18:0) → CO2 + phosphatidylethanolamine (dioctadecanoyl, n-C18:0) | cytoplasm | 4.1.1.65 | g.242449.CDS.339 | -
AGPAT180: 1-octadecanoyl-sn-glycerol 3-phosphate O-acyltransferase (n-C18:0) | 1-octadecanoyl-sn-glycerol 3-phosphate + Octadecanoyl-ACP (n-C18:0ACP) → acyl carrier protein + 1,2-dioctadecanoyl-sn-glycerol 3-phosphate | cytoplasm | 2.3.1.51 | g.242449.CDS.5590 or g.242449.CDS.946 or g.242449.CDS.35 or g.242449.CDS.4927 or g.242449.CDS.1679 | -
LPLIPAL1A180: Lysophospholipase L1 (2-acylglycerophosphotidate, n-C18:0) | 1-octadecanoyl-sn-glycerol 3-phosphate + H2O → Glycerol 3-phosphate + H+ + octadecanoate (n-C18:0) | cytoplasm | 3.1.1.5 | g.242449.CDS.1672 or g.242449.CDS.653 | -
G3PAT181: glycerol-3-phosphate acyltransferase (C18:1) | Glycerol 3-phosphate + cis-octadec-11-enoyl-[acyl-carrier protein] (n-C18:1) → 1-octadec-11-enoyl-sn-glycerol 3-phosphate + acyl carrier protein | cytoplasm | 2.3.1.15 | g.242449.CDS.5480 or (g.242449.CDS.2358 and g.242449.CDS.3718) | -
AGPAT181: 1-octadec-7-enoyl-sn-glycerol 3-phosphate O-acyltransferase (n-C18:1) | 1-octadec-11-enoyl-sn-glycerol 3-phosphate + cis-octadec-11-enoyl-[acyl-carrier protein] (n-C18:1) → acyl carrier protein + 1,2-dioctadec-11-enoyl-sn-glycerol 3-phosphate | cytoplasm | 2.3.1.51 | g.242449.CDS.35 or g.242449.CDS.5590 or g.242449.CDS.946 or g.242449.CDS.4927 or g.242449.CDS.1679 | -
DASYN181: CDP-diacylglycerol synthetase (n-C18:1) | CTP + H+ + 1,2-dioctadec-11-enoyl-sn-glycerol 3-phosphate → CDP-1,2-dioctadec-11-enoylglycerol + Diphosphate | cytoplasm | 2.7.7.41 | g.242449.CDS.5598 or g.242449.CDS.5672 | -
PGSA181: Phosphatidylglycerol synthase (n-C18:1) | CDP-1,2-dioctadec-11-enoylglycerol + Glycerol 3-phosphate → CMP + H+ + Phosphatidylglycerophosphate (dioctadec-11-enoyl, n-C18:1) | cytoplasm | 2.7.8.5 | g.242449.CDS.5158 or g.242449.CDS.2798 | -
PGPP181: phosphatidylglycerol phosphate phosphatase (n-C18:1) | H2O + Phosphatidylglycerophosphate (dioctadec-11-enoyl, n-C18:1) → Phosphatidylglycerol (dioctadec-11-enoyl, n-C18:1) + phosphate | cytoplasm | 3.1.3.27 | g.242449.CDS.2401 | -
PSSA181: Phosphatidylserine syntase (n-C18:1) | CDP-1,2-dioctadec-11-enoylglycerol + L-serine → CMP + H+ + phosphatidylserine (dioctadec-11-enoyl, n-C18:1) | cytoplasm | 2.7.8.8 | g.242449.CDS.4135 or g.242449.CDS.4258 | -
PSD181: Phosphatidylserine decarboxylase (n-C18:1) | H+ + phosphatidylserine (dioctadec-11-enoyl, n-C18:1) → CO2 + phosphatidylethanolamine (dioctadec-11-enoyl, n-C18:1) | cytoplasm | 4.1.1.65 | g.242449.CDS.339 | -
LPLIPAL1A181: Lysophospholipase L1 (2-acylglycerophosphotidate, n-C18:1) | 1-octadec-11-enoyl-sn-glycerol 3-phosphate + H2O → Glycerol 3-phosphate + H+ + octadecenoate (n-C18:1) | cytoplasm | 3.1.1.5 | g.242449.CDS.653 or g.242449.CDS.1672 | -
G3PATAI15: anteisopentadecanoyl-glycerol-3-phosphate O-acyltransferase | fa4coa,Anteiso-C15:0 CoA Anteisopentadecanoyl-CoA + Glycerol 3-phosphate + H+ → 1-anteisopentadecanoyl-sn-glycerol 3-phosphate (12-methyl-tetradecanoyl, anteiso-C15) + CoA | cytoplasm | 2.3.1.15 | g.242449.CDS.5480 or (g.242449.CDS.2358 and g.242449.CDS.3718) | -
ACOAAGPATAI15: anteisopentadecanoyl-1-acylglycerol-3-phosphate O-acyltransferase | 1-anteisopentadecanoyl-sn-glycerol 3-phosphate (12-methyl-tetradecanoyl, anteiso-C15) + fa4coa,Anteiso-C15:0 CoA Anteisopentadecanoyl-CoA → CoA + H+ + 1,2-dianteisopentadecanoyl-sn-glycerol 3-phosphate (12-methyl-tetradecanoyl, anteiso-C15) | cytoplasm | 2.3.1.51 | g.242449.CDS.946 or g.242449.CDS.5590 or g.242449.CDS.35 or g.242449.CDS.1679 or g.242449.CDS.4927 | -
DASYNAI15: anteisopentadecanoyl-phosphatidate cytidylyltransferase | CTP + H+ + 1,2-dianteisopentadecanoyl-sn-glycerol 3-phosphate (12-methyl-tetradecanoyl, anteiso-C15) → CDP-1,2-dianteisopentadecanoylglycerol (12-methyl-tetradecanoyl, anteiso-C15) + Diphosphate | cytoplasm | 2.7.7.41 | g.242449.CDS.5672 or g.242449.CDS.5598 | -
PGSAAI15: anteisopentadecanoyl-CDPdiacylglycerolsn-glycerol-3-phosphate 3-phosphatidyltransferase | CDP-1,2-dianteisopentadecanoylglycerol (12-methyl-tetradecanoyl, anteiso-C15) + Glycerol 3-phosphate → CMP + H+ + Phosphatidylglycerophosphate (12-methyl-tetradecanoyl, anteiso-C15) | cytoplasm | 2.7.8.5 | g.242449.CDS.5158 or g.242449.CDS.2798 | -
PGPPAI15: anteisopentadecanoyl-Phosphatidylglycerophosphate phosphohydrolase | H2O + Phosphatidylglycerophosphate (12-methyl-tetradecanoyl, anteiso-C15) → Phosphatidylglycerol (12-methyl-tetradecanoyl, anteiso-C15) + phosphate | cytoplasm | 3.1.3.27 | g.242449.CDS.2401 | -
PSSAAI15: anteisopentadecanoyl-CDPdiacylglycerol-serine O-phosphatidyltransferase | CDP-1,2-dianteisopentadecanoylglycerol (12-methyl-tetradecanoyl, anteiso-C15) + L-serine → CMP + H+ + Phosphatidylserine (12-methyl-tetradecanoyl, anteiso-C15) | cytoplasm | 2.7.8.8 | g.242449.CDS.4135 or g.242449.CDS.4258 | -
PSDAI15: anteisopentadecanoyl-phosphatidylserine decarboxylase | H+ + Phosphatidylserine (12-methyl-tetradecanoyl, anteiso-C15) → CO2 + Phosphatidylethanolamine (12-methyl-tetradecanoyl, anteiso-C15) | cytoplasm | 4.1.1.65 | g.242449.CDS.339 | -
G3PATAI17: anteisoheptadecanoyl-glycerol-3-phosphate O-acyltransferase | fa12coa,Anteiso-C17:0 CoA Anteisoheptadecanoyl-CoA + Glycerol 3-phosphate → 1-anteisoheptadecanoyl-sn-glycerol 3-phosphate (14-methyl-hexadecanoyl, anteiso-C17) + CoA | cytoplasm | 2.3.1.15 | g.242449.CDS.5480 or (g.242449.CDS.2358 and g.242449.CDS.3718) | -
ACOAAGPATAI17: anteisoheptadecanoyl-1-acylglycerol-3-phosphate O-acyltransferase | 1-anteisoheptadecanoyl-sn-glycerol 3-phosphate (14-methyl-hexadecanoyl, anteiso-C17) + fa12coa,Anteiso-C17:0 CoA Anteisoheptadecanoyl-CoA → CoA + 1,2-dianteisoheptadecanoyl-sn-glycerol 3-phosphate (14-methyl-hexadecanoyl, anteiso-C17) | cytoplasm | 2.3.1.51 | g.242449.CDS.1679 or g.242449.CDS.4927 or g.242449.CDS.35 or g.242449.CDS.5590 or g.242449.CDS.946 | -
DASYNAI17: anteisoheptadecanoyl-phosphatidate cytidylyltransferase | CTP + H+ + 1,2-dianteisoheptadecanoyl-sn-glycerol 3-phosphate (14-methyl-hexadecanoyl, anteiso-C17) → CDP-1,2-dianteisoheptadecanoylglycerol (14-methyl-hexadecanoyl, anteiso-C17) + Diphosphate | cytoplasm | 2.7.7.41 | g.242449.CDS.5672 or g.242449.CDS.5598 | -
PGSAAI17: anteisoheptadecanoyl-CDPdiacylglycerolsn-glycerol-3-phosphate 3-phosphatidyltransferase | CDP-1,2-dianteisoheptadecanoylglycerol (14-methyl-hexadecanoyl, anteiso-C17) + Glycerol 3-phosphate → CMP + H+ + Phosphatidylglycerophosphate (14-methyl-hexadecanoyl, anteiso-C17) | cytoplasm | 2.7.8.5 | g.242449.CDS.2798 or g.242449.CDS.5158 | -
PGPPAI17: anteisoheptadecanoyl-Phosphatidylglycerophosphate phosphohydrolase | H2O + Phosphatidylglycerophosphate (14-methyl-hexadecanoyl, anteiso-C17) → Phosphatidylglycerol (14-methyl-hexadecanoyl, anteiso-C17) + phosphate | cytoplasm | 3.1.3.27 | g.242449.CDS.2401 | -